The Consensus Genome-Scale Metabolic Model of Yeast (hongzhonglu/digital_cell_course): Glycolysis / gluconeogenesis
Organism: Saccharomyces cerevisiae S288C
26 reactions and 43 genes.

reaction | equation | compartment | EC | gene rule | PMID
r_0165: mitochondrial alcohol dehydrogenase | acetaldehyde + H+ + NADH -> ethanol + NAD | mitochondrion | 1.1.1.1 | ADH4 [YGL256W] or ADH3 [YMR083W] | 12499363
r_0174: aldehyde dehydrogenase (acetylaldehyde, NAD) | acetaldehyde + H2O + NAD -> acetate + 2 H+ + NADH | mitochondrion | 1.2.1.5 | ALD4 [YOR374W] | 15256563
r_0322: D-fructose 1-phosphate D-glyceraldehyde-3-phosphate-lyase | D-fructose 1-phosphate <-> D-glyceraldehyde + dihydroxyacetone phosphate | cytoplasm | 4.1.2.13 | FBA1 [YKL060C] | -
r_0450: fructose-bisphosphate aldolase | D-fructose 1,6-bisphosphate <-> dihydroxyacetone phosphate + glyceraldehyde 3-phosphate | cytoplasm | 4.1.2.13 | FBA1 [YKL060C] | 8435847
r_0990: sedoheptulose 1,7-bisphosphate D-glyceraldehyde-3-phosphate-lyase | sedoheptulose 1,7-bisphosphate <-> D-erythrose 4-phosphate + dihydroxyacetone phosphate | cytoplasm | 4.1.2.13 | FBA1 [YKL060C] | -
r_1054: triose-phosphate isomerase | dihydroxyacetone phosphate <-> glyceraldehyde 3-phosphate | cytoplasm | 5.3.1.1 | TPI1 [YDR050C] | 6759603
r_0486: glyceraldehyde-3-phosphate dehydrogenase | glyceraldehyde 3-phosphate + NAD + phosphate <-> 1,3-bisphospho-D-glycerate + H+ + NADH | cytoplasm | 1.2.1.12 | TDH3 [YGR192C] or TDH1 [YJL052W] or TDH2 [YJR009C] | 3905788
r_0356: diphosphoglyceromutase | 1,3-bisphospho-D-glycerate <-> 2,3-bisphospho-D-glyceric acid + H+ | cytoplasm | 5.4.2.11 | GPM1 [YKL152C] | 6313356
r_0892: phosphoglycerate kinase | 1,3-bisphospho-D-glycerate + ADP <-> 3-phosphonato-D-glycerate(3-) + ATP | cytoplasm | 2.7.2.3 | PGK1 [YCR012W] | 6347186
r_0893: phosphoglycerate mutase | 3-phosphonato-D-glycerate(3-) <-> 2-phospho-D-glyceric acid | cytoplasm | 5.4.2.11 | YOR283W or GPM1 [YKL152C] | 3033435
r_0366: enolase | 2-phospho-D-glyceric acid <-> H2O + phosphoenolpyruvate | cytoplasm | 4.2.1.11 | ERR2 [YPL281C] or ENO1 [YGR254W] or ENO2 [YHR174W] or ERR3 [YMR323W] or ERR1 [YOR393W] | 7520111
r_0962: pyruvate kinase | ADP + H+ + phosphoenolpyruvate -> ATP + pyruvate | cytoplasm | 2.7.1.40 | CDC19 [YAL038W] or PYK2 [YOR347C] | 6185493
r_0959: pyruvate decarboxylase | H+ + pyruvate -> acetaldehyde + carbon dioxide | cytoplasm | 4.1.1.-, 4.1.1.1, 4.1.1.43, 4.1.1.74 | PDC6 [YGR087C] or PDC1 [YLR044C] or PDC5 [YLR134W] | -
r_0173: aldehyde dehydrogenase (acetaldehyde, NADP) | acetaldehyde + H2O + NADP(+) -> acetate + 2 H+ + NADPH | cytoplasm | 1.2.1.4 | ALD6 [YPL061W] | 15256563
r_0960: pyruvate decarboxylase (acetoin-forming) | acetaldehyde + H+ + pyruvate -> (R)-acetoin + carbon dioxide | cytoplasm | 4.1.1.-, 4.1.1.1, 4.1.1.43, 4.1.1.74 | PDC6 [YGR087C] or PDC1 [YLR044C] or PDC5 [YLR134W] | 12902239
r_2115: alcohol dehydrogenase, (acetaldehyde to ethanol) | acetaldehyde + H+ + NADH -> ethanol + NAD | cytoplasm | 1.1.1.1 | ADH5 [YBR145W] or ADH1 [YOL086C] | 12499363
r_2116: acetaldehyde dehydrogenase | acetaldehyde + H2O + NAD -> acetate + 2 H+ + NADH | cytoplasm | 1.2.1.3 | HFD1 [YMR110C] or ALD2 [YMR170C] or ALD5 [YER073W] or ALD4 [YOR374W] | -
r_0533: hexokinase (D-fructose:ATP) | ATP + D-fructose -> ADP + D-fructose 6-phosphate + H+ | cytoplasm | 2.7.1.1 | NGK1 [YLR446W] or HXK1 [YFR053C] or HXK2 [YGL253W] | -
r_0467: glucose-6-phosphate isomerase | D-glucose 6-phosphate <-> D-fructose 6-phosphate | cytoplasm | 5.3.1.9 | PGI1 [YBR196C] | 8435847
r_0534: hexokinase (D-glucose:ATP) | ATP + D-glucose -> ADP + D-glucose 6-phosphate + H+ | cytoplasm | 2.7.1.1, 2.7.1.2 | NGK1 [YLR446W] or GLK1 [YCL040W] or HXK1 [YFR053C] or HXK2 [YGL253W] or EMI2 [YDR516C] | 6394965
r_0535: hexokinase (D-mannose:ATP) | ATP + D-mannose -> ADP + D-mannose 6-phosphate + H+ | cytoplasm | 2.7.1.1 | NGK1 [YLR446W] or HXK1 [YFR053C] or HXK2 [YGL253W] | -
r_0961: pyruvate dehydrogenase | coenzyme A + NAD + pyruvate -> acetyl-CoA + carbon dioxide + NADH | mitochondrion | 1.2.4.1, 1.8.1.4, 2.3.1.12 | PDB1 [YBR221C] and PDA1 [YER178W] and LPD1 [YFL018C] and PDX1 [YGR193C] and LAT1 [YNL071W] | 8433986
r_4288: alpha-D-Glucose 6-phosphate ketol-isomerase | alpha-D-Glucose 6-phosphate <-> beta-D-Glucose 6-phosphate | cytoplasm | 5.1.3.15 | YMR099C | -
r_4750: D-glucose 1-epimerase | alpha-D-Glucose <-> beta-D-Glucose | cytoplasm | 5.1.3.3 | GAL10 [YBR019C] | -
r_0887: phosphofructokinase (s7p) | ATP + sedoheptulose 7-phosphate -> ADP + H+ + sedoheptulose 1,7-bisphosphate | cytoplasm | 2.7.1.11 | PFK1 [YGR240C] and PFK2 [YMR205C] | -
r_2126: sedoheptulose bisphosphatase | H2O + sedoheptulose 1,7-bisphosphate -> phosphate + sedoheptulose 7-phosphate | cytoplasm | 3.1.3.37 | SHB17 [YKR043C] | 21663798, 22672422

Genes: ADH4, ADH3, ALD6, ALD4, FBA1, GPM1, ERR2, ENO1, ENO2, ERR3, ERR1, PGI1, TDH3, TDH1, TDH2, NGK1, HXK1, HXK2, GLK1, EMI2, PFK1, PFK2, PGK1, YOR283W, PDC6, PDC1, PDC5, PDB1, PDA1, LPD1, PDX1, LAT1, CDC19, PYK2, TPI1, ADH5, ADH1, HFD1, ALD2, ALD5, SHB17, YMR099C, GAL10